Carnitine shuttle (mitochondrial) in an organism or community that the file does not name
Subsystem of HMR_ecModel (SysBioChalmers/EnzymeConstrained_humanModels), a genome-scale metabolic model of an organism or community that the file does not name. It holds 114 reactions.
The model file names no subsystems; reactions are grouped by the subsystem or pathway that their identifiers have in BiGG, VMH, KEGG or MetaCyc, so a group may be only a fragment of its pathway.

reaction | equation | compartment | EC | gene rule | PMID
HMR_0160 | L-carnitine [cytosol] + O-butanoylcarnitine [mitochondria] -> L-carnitine [mitochondria] + O-butanoylcarnitine [cytosol] | several | - | - | -
HMR_0162 | L-carnitine [mitochondria] + L-octanoylcarnitine [cytosol] -> L-carnitine [cytosol] + L-octanoylcarnitine [mitochondria] | several | - | - | -
HMR_2596 | L-carnitine [cytosol] + O-propanoylcarnitine [mitochondria] -> L-carnitine [mitochondria] + O-propanoylcarnitine [cytosol] | several | - | - | -
HMR_2592 | L-carnitine [mitochondria] + O-acetylcarnitine [cytosol] -> L-carnitine [cytosol] + O-acetylcarnitine [mitochondria] | several | - | - | -
HMR_2603: HMR 2603 | dodecanoylcarnitine [mitochondria] + L-carnitine [cytosol] -> dodecanoylcarnitine [cytosol] + L-carnitine [mitochondria] | several | - | - | -
HMR_2603_REV: (reversible) | dodecanoylcarnitine [cytosol] + L-carnitine [mitochondria] -> dodecanoylcarnitine [mitochondria] + L-carnitine [cytosol] | several | - | - | -
HMR_2606 | L-carnitine [cytosol] + tridecanoylcarnitine [mitochondria] -> L-carnitine [mitochondria] + tridecanoylcarnitine [cytosol] | several | - | - | -
HMR_2600 | L-carnitine [mitochondria] + malonyl-carnitin [cytosol] -> L-carnitine [cytosol] + malonyl-carnitin [mitochondria] | several | - | - | -
HMR_2609: HMR 2609 | L-carnitine [cytosol] + tetradecanoylcarnitine [mitochondria] -> L-carnitine [mitochondria] + tetradecanoylcarnitine [cytosol] | several | - | - | -
HMR_2667: HMR 2667 | (9E)-octadecenoylcarnitine [cytosol] + L-carnitine [mitochondria] -> (9E)-octadecenoylcarnitine [mitochondria] + L-carnitine [cytosol] | several | - | - | -
HMR_2667_REV: (reversible) | (9E)-octadecenoylcarnitine [mitochondria] + L-carnitine [cytosol] -> (9E)-octadecenoylcarnitine [cytosol] + L-carnitine [mitochondria] | several | - | - | -
HMR_2673: HMR 2673 | (6Z,9Z)-octadecadienoylcarnitine [cytosol] + L-carnitine [mitochondria] -> (6Z,9Z)-octadecadienoylcarnitine [mitochondria] + L-carnitine [cytosol] | several | - | - | -
HMR_2673_REV: (reversible) | (6Z,9Z)-octadecadienoylcarnitine [mitochondria] + L-carnitine [cytosol] -> (6Z,9Z)-octadecadienoylcarnitine [cytosol] + L-carnitine [mitochondria] | several | - | - | -
HMR_2691: HMR 2691 | (8Z,11Z)-eicosadienoylcarnitine [cytosol] + L-carnitine [mitochondria] -> (8Z,11Z)-eicosadienoylcarnitine [mitochondria] + L-carnitine [cytosol] | several | - | - | -
HMR_2691_REV: (reversible) | (8Z,11Z)-eicosadienoylcarnitine [mitochondria] + L-carnitine [cytosol] -> (8Z,11Z)-eicosadienoylcarnitine [cytosol] + L-carnitine [mitochondria] | several | - | - | -
HMR_2695: HMR 2695 | (5Z,8Z,11Z)-eicosatrienoylcarnitine [cytosol] + L-carnitine [mitochondria] -> (5Z,8Z,11Z)-eicosatrienoylcarnitine [mitochondria] + L-carnitine [cytosol] | several | - | - | -
HMR_2695_REV: (reversible) | (5Z,8Z,11Z)-eicosatrienoylcarnitine [mitochondria] + L-carnitine [cytosol] -> (5Z,8Z,11Z)-eicosatrienoylcarnitine [cytosol] + L-carnitine [mitochondria] | several | - | - | -
HMR_2715: HMR 2715 | (6Z,9Z,12Z,15Z)-octadecatetraenoylcarnitine [cytosol] + L-carnitine [mitochondria] -> (6Z,9Z,12Z,15Z)-octadecatetraenoylcarnitine [mitochondria] + L-carnitine [cytosol] | several | - | - | -
HMR_2715_REV: (reversible) | (6Z,9Z,12Z,15Z)-octadecatetraenoylcarnitine [mitochondria] + L-carnitine [cytosol] -> (6Z,9Z,12Z,15Z)-octadecatetraenoylcarnitine [cytosol] + L-carnitine [mitochondria] | several | - | - | -
HMR_2718: HMR 2718 | (8Z,11Z,14Z,17Z)-eicosatetraenoylcarnitine [cytosol] + L-carnitine [mitochondria] -> (8Z,11Z,14Z,17Z)-eicosatetraenoylcarnitine [mitochondria] + L-carnitine [cytosol] | several | - | - | -
HMR_2718_REV: (reversible) | (8Z,11Z,14Z,17Z)-eicosatetraenoylcarnitine [mitochondria] + L-carnitine [cytosol] -> (8Z,11Z,14Z,17Z)-eicosatetraenoylcarnitine [cytosol] + L-carnitine [mitochondria] | several | - | - | -
HMR_2722: HMR 2722 | (5Z,8Z,11Z,14Z,17Z)-eicosapentaenoylcarnitine [cytosol] + L-carnitine [mitochondria] -> (5Z,8Z,11Z,14Z,17Z)-eicosapentaenoylcarnitine [mitochondria] + L-carnitine [cytosol] | several | - | - | -
HMR_2722_REV: (reversible) | (5Z,8Z,11Z,14Z,17Z)-eicosapentaenoylcarnitine [mitochondria] + L-carnitine [cytosol] -> (5Z,8Z,11Z,14Z,17Z)-eicosapentaenoylcarnitine [cytosol] + L-carnitine [mitochondria] | several | - | - | -
HMR_2727: HMR 2727 | (7Z,10Z,13Z,16Z,19Z)-docosapentaenoylcarnitine [cytosol] + L-carnitine [mitochondria] -> (7Z,10Z,13Z,16Z,19Z)-docosapentaenoylcarnitine [mitochondria] + L-carnitine [cytosol] | several | - | - | -
HMR_2727_REV: (reversible) | (7Z,10Z,13Z,16Z,19Z)-docosapentaenoylcarnitine [mitochondria] + L-carnitine [cytosol] -> (7Z,10Z,13Z,16Z,19Z)-docosapentaenoylcarnitine [cytosol] + L-carnitine [mitochondria] | several | - | - | -
HMR_2734: HMR 2734 | (11Z,14Z,17Z)-eicosatrienoylcarnitine [cytosol] + L-carnitine [mitochondria] -> (11Z,14Z,17Z)-eicosatrienoylcarnitine [mitochondria] + L-carnitine [cytosol] | several | - | - | -
HMR_2734_REV: (reversible) | (11Z,14Z,17Z)-eicosatrienoylcarnitine [mitochondria] + L-carnitine [cytosol] -> (11Z,14Z,17Z)-eicosatrienoylcarnitine [cytosol] + L-carnitine [mitochondria] | several | - | - | -
HMR_2737: HMR 2737 | 13,16,19-docosatrienoylcarnitine [cytosol] + L-carnitine [mitochondria] -> 13,16,19-docosatrienoylcarnitine [mitochondria] + L-carnitine [cytosol] | several | - | - | -
HMR_2737_REV: (reversible) | 13,16,19-docosatrienoylcarnitine [mitochondria] + L-carnitine [cytosol] -> 13,16,19-docosatrienoylcarnitine [cytosol] + L-carnitine [mitochondria] | several | - | - | -
HMR_2740: HMR 2740 | 10,13,16,19-docosatetraenoylcarnitine [cytosol] + L-carnitine [mitochondria] -> 10,13,16,19-docosatetraenoylcarnitine [mitochondria] + L-carnitine [cytosol] | several | - | - | -
HMR_2740_REV: (reversible) | 10,13,16,19-docosatetraenoylcarnitine [mitochondria] + L-carnitine [cytosol] -> 10,13,16,19-docosatetraenoylcarnitine [cytosol] + L-carnitine [mitochondria] | several | - | - | -
HMR_2764: HMR 2764 | (4Z,7Z,10Z,13Z,16Z)-docosapentaenoylcarnitine [cytosol] + L-carnitine [mitochondria] -> (4Z,7Z,10Z,13Z,16Z)-docosapentaenoylcarnitine [mitochondria] + L-carnitine [cytosol] | several | - | - | -
HMR_2764_REV: (reversible) | (4Z,7Z,10Z,13Z,16Z)-docosapentaenoylcarnitine [mitochondria] + L-carnitine [cytosol] -> (4Z,7Z,10Z,13Z,16Z)-docosapentaenoylcarnitine [cytosol] + L-carnitine [mitochondria] | several | - | - | -
HMR_2772: HMR 2772 | (13Z,16Z)-docosadienoylcarnitine [cytosol] + L-carnitine [mitochondria] -> (13Z,16Z)-docosadienoylcarnitine [mitochondria] + L-carnitine [cytosol] | several | - | - | -
HMR_2772_REV: (reversible) | (13Z,16Z)-docosadienoylcarnitine [mitochondria] + L-carnitine [cytosol] -> (13Z,16Z)-docosadienoylcarnitine [cytosol] + L-carnitine [mitochondria] | several | - | - | -
HMR_2775: HMR 2775 | 10,13,16-docosatrienoylcarnitine [cytosol] + L-carnitine [mitochondria] -> 10,13,16-docosatrienoylcarnitine [mitochondria] + L-carnitine [cytosol] | several | - | - | -
HMR_2775_REV: (reversible) | 10,13,16-docosatrienoylcarnitine [mitochondria] + L-carnitine [cytosol] -> 10,13,16-docosatrienoylcarnitine [cytosol] + L-carnitine [mitochondria] | several | - | - | -
HMR_3519 | 4(R),8-dimethyl-nonanoyl-CoA + L-carnitine -> 4,8-dimethylnonanoylcarnitine + CoA | mitochondria | - | - | -
HMR_3519_REV: (reversible) | 4,8-dimethylnonanoylcarnitine + CoA -> 4(R),8-dimethyl-nonanoyl-CoA + L-carnitine | mitochondria | - | - | -
HMR_3520: HMR 3520 | 4,8-dimethylnonanoylcarnitine [cytosol] + L-carnitine [mitochondria] -> 4,8-dimethylnonanoylcarnitine [mitochondria] + L-carnitine [cytosol] | several | - | - | -
HMR_3520_REV: (reversible) | 4,8-dimethylnonanoylcarnitine [mitochondria] + L-carnitine [cytosol] -> 4,8-dimethylnonanoylcarnitine [cytosol] + L-carnitine [mitochondria] | several | - | - | -
HMR_8417 | 2(S),6-dimethyl-heptanoyl-CoA + L-carnitine -> 2,6-dimethylheptanoyl-carnitine + CoA | mitochondria | - | - | -
HMR_8417_REV: (reversible) | 2,6-dimethylheptanoyl-carnitine + CoA -> 2(S),6-dimethyl-heptanoyl-CoA + L-carnitine | mitochondria | - | - | -
HMR_8418: HMR 8418 | 2,6-dimethylheptanoyl-carnitine [cytosol] + L-carnitine [mitochondria] -> 2,6-dimethylheptanoyl-carnitine [mitochondria] + L-carnitine [cytosol] | several | - | - | -
HMR_8418_REV: (reversible) | 2,6-dimethylheptanoyl-carnitine [mitochondria] + L-carnitine [cytosol] -> 2,6-dimethylheptanoyl-carnitine [cytosol] + L-carnitine [mitochondria] | several | - | - | -
HMR_0160_REV: (reversible) | L-carnitine [mitochondria] + O-butanoylcarnitine [cytosol] -> L-carnitine [cytosol] + O-butanoylcarnitine [mitochondria] | several | - | - | -
HMR_2612 | L-carnitine [cytosol] + tetradecenoylcarnitine(5) [mitochondria] -> L-carnitine [mitochondria] + tetradecenoylcarnitine(5) [cytosol] | several | - | - | -
HMR_2596_REV: (reversible) | L-carnitine [mitochondria] + O-propanoylcarnitine [cytosol] -> L-carnitine [cytosol] + O-propanoylcarnitine [mitochondria] | several | - | - | -
HMR_2616 | L-carnitine [cytosol] + tetradecenoylcarnitine(7) [mitochondria] -> L-carnitine [mitochondria] + tetradecenoylcarnitine(7) [cytosol] | several | - | - | -
HMR_2606_REV: (reversible) | L-carnitine [mitochondria] + tridecanoylcarnitine [cytosol] -> L-carnitine [cytosol] + tridecanoylcarnitine [mitochondria] | several | - | - | -
HMR_2621: HMR 2621 | L-carnitine [cytosol] + tetradecenoylcarnitine(9) [mitochondria] -> L-carnitine [mitochondria] + tetradecenoylcarnitine(9) [cytosol] | several | - | - | -
HMR_2609_REV: (reversible) | L-carnitine [mitochondria] + tetradecanoylcarnitine [cytosol] -> L-carnitine [cytosol] + tetradecanoylcarnitine [mitochondria] | several | - | - | -
HMR_2624: HMR 2624 | L-carnitine [cytosol] + pentadecanoylcarnitine [mitochondria] -> L-carnitine [mitochondria] + pentadecanoylcarnitine [cytosol] | several | - | - | -
HMR_2612_REV: (reversible) | L-carnitine [mitochondria] + tetradecenoylcarnitine(5) [cytosol] -> L-carnitine [cytosol] + tetradecenoylcarnitine(5) [mitochondria] | several | - | - | -
HMR_2629 | L-carnitine [cytosol] + L-palmitoylcarnitine [mitochondria] -> L-carnitine [mitochondria] + L-palmitoylcarnitine [cytosol] | several | - | - | -
HMR_2616_REV: (reversible) | L-carnitine [mitochondria] + tetradecenoylcarnitine(7) [cytosol] -> L-carnitine [cytosol] + tetradecenoylcarnitine(7) [mitochondria] | several | - | - | -
HMR_2634: HMR 2634 | hexadecenoylcarnitine(9) [mitochondria] + L-carnitine [cytosol] -> hexadecenoylcarnitine(9) [cytosol] + L-carnitine [mitochondria] | several | - | - | -
HMR_2634_REV: (reversible) | hexadecenoylcarnitine(9) [cytosol] + L-carnitine [mitochondria] -> hexadecenoylcarnitine(9) [mitochondria] + L-carnitine [cytosol] | several | - | - | -
HMR_2638 | L-carnitine [cytosol] + palmitoleoyl-carnitine [mitochondria] -> L-carnitine [mitochondria] + palmitoleoyl-carnitine [cytosol] | several | - | - | -
HMR_2621_REV: (reversible) | L-carnitine [mitochondria] + tetradecenoylcarnitine(9) [cytosol] -> L-carnitine [cytosol] + tetradecenoylcarnitine(9) [mitochondria] | several | - | - | -
HMR_2644: HMR 2644 | heptadecanoylcarnitine [mitochondria] + L-carnitine [cytosol] -> heptadecanoylcarnitine [cytosol] + L-carnitine [mitochondria] | several | - | - | -
HMR_2644_REV: (reversible) | heptadecanoylcarnitine [cytosol] + L-carnitine [mitochondria] -> heptadecanoylcarnitine [mitochondria] + L-carnitine [cytosol] | several | - | - | -
HMR_2649: HMR 2649 | heptadecenoylcarnitine(7) [mitochondria] + L-carnitine [cytosol] -> heptadecenoylcarnitine(7) [cytosol] + L-carnitine [mitochondria] | several | - | - | -
HMR_2649_REV: (reversible) | heptadecenoylcarnitine(7) [cytosol] + L-carnitine [mitochondria] -> heptadecenoylcarnitine(7) [mitochondria] + L-carnitine [cytosol] | several | - | - | -
HMR_2652: HMR 2652 | heptadecenoylcarnitine(8) [mitochondria] + L-carnitine [cytosol] -> heptadecenoylcarnitine(8) [cytosol] + L-carnitine [mitochondria] | several | - | - | -
HMR_2652_REV: (reversible) | heptadecenoylcarnitine(8) [cytosol] + L-carnitine [mitochondria] -> heptadecenoylcarnitine(8) [mitochondria] + L-carnitine [cytosol] | several | - | - | -
HMR_2655 | L-carnitine [cytosol] + stearoylcarnitine [mitochondria] -> L-carnitine [mitochondria] + stearoylcarnitine [cytosol] | several | - | - | -
HMR_2624_REV: (reversible) | L-carnitine [mitochondria] + pentadecanoylcarnitine [cytosol] -> L-carnitine [cytosol] + pentadecanoylcarnitine [mitochondria] | several | - | - | -
HMR_2658 | L-carnitine [cytosol] + octadecenoylcarnitine(5) [mitochondria] -> L-carnitine [mitochondria] + octadecenoylcarnitine(5) [cytosol] | several | - | - | -
HMR_2629_REV: (reversible) | L-carnitine [mitochondria] + L-palmitoylcarnitine [cytosol] -> L-carnitine [cytosol] + L-palmitoylcarnitine [mitochondria] | several | - | - | -
HMR_2661: HMR 2661 | L-carnitine [cytosol] + octadecenoylcarnitine(7) [mitochondria] -> L-carnitine [mitochondria] + octadecenoylcarnitine(7) [cytosol] | several | - | - | -
HMR_2638_REV: (reversible) | L-carnitine [mitochondria] + palmitoleoyl-carnitine [cytosol] -> L-carnitine [cytosol] + palmitoleoyl-carnitine [mitochondria] | several | - | - | -
HMR_2664 | L-carnitine [cytosol] + L-oleoylcarnitine [mitochondria] -> L-carnitine [mitochondria] + L-oleoylcarnitine [cytosol] | several | - | - | -
HMR_2655_REV: (reversible) | L-carnitine [mitochondria] + stearoylcarnitine [cytosol] -> L-carnitine [cytosol] + stearoylcarnitine [mitochondria] | several | - | - | -
HMR_2670: HMR 2670 | L-carnitine [cytosol] + octadecenoylcarnitine(11) [mitochondria] -> L-carnitine [mitochondria] + octadecenoylcarnitine(11) [cytosol] | several | - | - | -
HMR_2658_REV: (reversible) | L-carnitine [mitochondria] + octadecenoylcarnitine(5) [cytosol] -> L-carnitine [cytosol] + octadecenoylcarnitine(5) [mitochondria] | several | - | - | -
HMR_2676: HMR 2676 | L-carnitine [cytosol] + nonadecanoylcarnitine [mitochondria] -> L-carnitine [mitochondria] + nonadecanoylcarnitine [cytosol] | several | - | - | -
HMR_2661_REV: (reversible) | L-carnitine [mitochondria] + octadecenoylcarnitine(7) [cytosol] -> L-carnitine [cytosol] + octadecenoylcarnitine(7) [mitochondria] | several | - | - | -
HMR_2679: HMR 2679 | eicosanoylcarnitine [mitochondria] + L-carnitine [cytosol] -> eicosanoylcarnitine [cytosol] + L-carnitine [mitochondria] | several | - | - | -
HMR_2679_REV: (reversible) | eicosanoylcarnitine [cytosol] + L-carnitine [mitochondria] -> eicosanoylcarnitine [mitochondria] + L-carnitine [cytosol] | several | - | - | -
HMR_2682: HMR 2682 | eicosenoylcarnitine(7) [mitochondria] + L-carnitine [cytosol] -> eicosenoylcarnitine(7) [cytosol] + L-carnitine [mitochondria] | several | - | - | -
HMR_2682_REV: (reversible) | eicosenoylcarnitine(7) [cytosol] + L-carnitine [mitochondria] -> eicosenoylcarnitine(7) [mitochondria] + L-carnitine [cytosol] | several | - | - | -
HMR_2685: HMR 2685 | eicosenoylcarnitine(9) [mitochondria] + L-carnitine [cytosol] -> eicosenoylcarnitine(9) [cytosol] + L-carnitine [mitochondria] | several | - | - | -
HMR_2685_REV: (reversible) | eicosenoylcarnitine(9) [cytosol] + L-carnitine [mitochondria] -> eicosenoylcarnitine(9) [mitochondria] + L-carnitine [cytosol] | several | - | - | -
HMR_2688: HMR 2688 | eicosenoylcarnitine(11) [mitochondria] + L-carnitine [cytosol] -> eicosenoylcarnitine(11) [cytosol] + L-carnitine [mitochondria] | several | - | - | -
HMR_2688_REV: (reversible) | eicosenoylcarnitine(11) [cytosol] + L-carnitine [mitochondria] -> eicosenoylcarnitine(11) [mitochondria] + L-carnitine [cytosol] | several | - | - | -
HMR_2700: HMR 2700 | heneicosanoylcarnitine [mitochondria] + L-carnitine [cytosol] -> heneicosanoylcarnitine [cytosol] + L-carnitine [mitochondria] | several | - | - | -
HMR_2700_REV: (reversible) | heneicosanoylcarnitine [cytosol] + L-carnitine [mitochondria] -> heneicosanoylcarnitine [mitochondria] + L-carnitine [cytosol] | several | - | - | -
HMR_2703: HMR 2703 | docosanoylcarnitine [mitochondria] + L-carnitine [cytosol] -> docosanoylcarnitine [cytosol] + L-carnitine [mitochondria] | several | - | - | -
HMR_2703_REV: (reversible) | docosanoylcarnitine [cytosol] + L-carnitine [mitochondria] -> docosanoylcarnitine [mitochondria] + L-carnitine [cytosol] | several | - | - | -
HMR_2706: HMR 2706 | docosenoylcarnitine [mitochondria] + L-carnitine [cytosol] -> docosenoylcarnitine [cytosol] + L-carnitine [mitochondria] | several | - | - | -
HMR_2706_REV: (reversible) | docosenoylcarnitine [cytosol] + L-carnitine [mitochondria] -> docosenoylcarnitine [mitochondria] + L-carnitine [cytosol] | several | - | - | -
HMR_2709: HMR 2709 | docosenoylcarnitine(11) [mitochondria] + L-carnitine [cytosol] -> docosenoylcarnitine(11) [cytosol] + L-carnitine [mitochondria] | several | - | - | -
HMR_2709_REV: (reversible) | docosenoylcarnitine(11) [cytosol] + L-carnitine [mitochondria] -> docosenoylcarnitine(11) [mitochondria] + L-carnitine [cytosol] | several | - | - | -
HMR_2712: HMR 2712 | L-carnitine [cytosol] + octadecatrienoylcarnitine [mitochondria] -> L-carnitine [mitochondria] + octadecatrienoylcarnitine [cytosol] | several | - | - | -
HMR_2664_REV: (reversible) | L-carnitine [mitochondria] + L-oleoylcarnitine [cytosol] -> L-carnitine [cytosol] + L-oleoylcarnitine [mitochondria] | several | - | - | -
HMR_2731: HMR 2731 | docosahexaenoylcarnitine [mitochondria] + L-carnitine [cytosol] -> docosahexaenoylcarnitine [cytosol] + L-carnitine [mitochondria] | several | - | - | -
HMR_2731_REV: (reversible) | docosahexaenoylcarnitine [cytosol] + L-carnitine [mitochondria] -> docosahexaenoylcarnitine [mitochondria] + L-carnitine [cytosol] | several | - | - | -
HMR_2744 | L-carnitine [cytosol] + linoleic-carnitine [mitochondria] -> L-carnitine [mitochondria] + linoleic-carnitine [cytosol] | several | - | - | -
HMR_2670_REV: (reversible) | L-carnitine [mitochondria] + octadecenoylcarnitine(11) [cytosol] -> L-carnitine [cytosol] + octadecenoylcarnitine(11) [mitochondria] | several | - | - | -
HMR_2748 | gamma-linolenoylcarnitine [mitochondria] + L-carnitine [cytosol] -> gamma-linolenoylcarnitine [cytosol] + L-carnitine [mitochondria] | several | - | - | -
HMR_2748_REV: (reversible) | gamma-linolenoylcarnitine [cytosol] + L-carnitine [mitochondria] -> gamma-linolenoylcarnitine [mitochondria] + L-carnitine [cytosol] | several | - | - | -
HMR_2753: HMR 2753 | eicosatrienoylcarnitine [mitochondria] + L-carnitine [cytosol] -> eicosatrienoylcarnitine [cytosol] + L-carnitine [mitochondria] | several | - | - | -
HMR_2753_REV: (reversible) | eicosatrienoylcarnitine [cytosol] + L-carnitine [mitochondria] -> eicosatrienoylcarnitine [mitochondria] + L-carnitine [cytosol] | several | - | - | -
HMR_2757: HMR 2757 | arachidonyl-carnitine [mitochondria] + L-carnitine [cytosol] -> arachidonyl-carnitine [cytosol] + L-carnitine [mitochondria] | several | - | - | -
HMR_2757_REV: (reversible) | arachidonyl-carnitine [cytosol] + L-carnitine [mitochondria] -> arachidonyl-carnitine [mitochondria] + L-carnitine [cytosol] | several | - | - | -
HMR_2760: HMR 2760 | L-carnitine [cytosol] + ocosatetraenoylcarnitine [mitochondria] -> L-carnitine [mitochondria] + ocosatetraenoylcarnitine [cytosol] | several | - | - | -
HMR_2676_REV: (reversible) | L-carnitine [mitochondria] + nonadecanoylcarnitine [cytosol] -> L-carnitine [cytosol] + nonadecanoylcarnitine [mitochondria] | several | - | - | -
HMR_2769: HMR 2769 | eicosadienoylcarnitine [mitochondria] + L-carnitine [cytosol] -> eicosadienoylcarnitine [cytosol] + L-carnitine [mitochondria] | several | - | - | -
HMR_2769_REV: (reversible) | eicosadienoylcarnitine [cytosol] + L-carnitine [mitochondria] -> eicosadienoylcarnitine [mitochondria] + L-carnitine [cytosol] | several | - | - | -
HMR_0162_REV: (reversible) | L-carnitine [cytosol] + L-octanoylcarnitine [mitochondria] -> L-carnitine [mitochondria] + L-octanoylcarnitine [cytosol] | several | - | - | -
HMR_2712_REV: (reversible) | L-carnitine [mitochondria] + octadecatrienoylcarnitine [cytosol] -> L-carnitine [cytosol] + octadecatrienoylcarnitine [mitochondria] | several | - | - | -
HMR_2744_REV: (reversible) | L-carnitine [mitochondria] + linoleic-carnitine [cytosol] -> L-carnitine [cytosol] + linoleic-carnitine [mitochondria] | several | - | - | -
HMR_2760_REV: (reversible) | L-carnitine [mitochondria] + ocosatetraenoylcarnitine [cytosol] -> L-carnitine [cytosol] + ocosatetraenoylcarnitine [mitochondria] | several | - | - | -